Carbon metabolism - Campylobacter jejuni 32488
KEGG pathway cjz01200
Organism: Campylobacter jejuni 32488 (Prokaryotes > Bacteria > Campylobacterota > Campylobacter)
Genes are placed on KEGG's reference pathway by orthology. The organism may not use every step.
Class: Pathway map

Carbon metabolism is the most basic aspect of life. This map presents an overall view of central carbon metabolism, where the number of carbons is shown for each compound denoted by a circle, excluding a cofactor (CoA, CoM, THF, or THMPT) that is replaced by an asterisk. The map contains carbon utilization pathways of glycolysis (map00010), pentose phosphate pathway (map00030), and citrate cycle (map00020), and six known carbon fixation pathways (map00710 and map00720) as well as some pathways of methane metabolism (map00680). The six carbon fixation pathways are: (1) reductive pentose phosphate cycle (Calvin cycle) in plants and cyanobacteria that perform oxygenic photosynthesis, (2) reductive citrate cycle in photosynthetic green sulfur bacteria and some chemolithoautotrophs, (3) 3-hydroxypropionate bi-cycle in photosynthetic green nonsulfur bacteria, two variants of 4-hydroxybutyrate pathways in Crenarchaeota called (4) hydroxypropionate-hydroxybutyrate cycle and (5) dicarboxylate-hydroxybutyrate cycle, and (6) reductive acetyl-CoA pathway in methanogenic bacteria.

Glycolysis, core module involving three-carbon compounds (module M00002, complete in this genome):
1) Glycerone phosphate <=> D-Glyceraldehyde 3-phosphate. D-Glyceraldehyde 3-phosphate <=> Glycerone phosphate (R01015, EC 5.3.1.1). Catalysed by triosephosphate isomerase (TIM): M635_02680.
2) D-Glyceraldehyde 3-phosphate <=> 3-Phospho-D-glyceroyl phosphate. D-Glyceraldehyde 3-phosphate + Orthophosphate + NAD+ <=> 3-Phospho-D-glyceroyl phosphate + NADH + H+ (R01061, EC 1.2.1.12). Catalysed by glyceraldehyde 3-phosphate dehydrogenase (phosphorylating): M635_02690.
3) 3-Phospho-D-glyceroyl phosphate <=> 3-Phospho-D-glycerate. ATP + 3-Phospho-D-glycerate <=> ADP + 3-Phospho-D-glyceroyl phosphate (R01512, EC 2.7.2.3). Catalysed by phosphoglycerate kinase: pgk (M635_02685).
4) 3-Phospho-D-glycerate <=> 2-Phospho-D-glycerate. 2-Phospho-D-glycerate <=> 3-Phospho-D-glycerate (R01518, EC 5.4.2.12). Catalysed by 2,3-bisphosphoglycerate-independent phosphoglycerate mutase: M635_06510.
5) 2-Phospho-D-glycerate <=> Phosphoenolpyruvate. 2-Phospho-D-glycerate <=> Phosphoenolpyruvate + H2O (R00658, EC 4.2.1.11). Catalysed by enolase 1/2/3: eno (M635_04070).
6) Phosphoenolpyruvate => Pyruvate. ATP + Pyruvate <=> ADP + Phosphoenolpyruvate (R00200, EC 2.7.1.40). Catalysed by pyruvate kinase: M635_06270.

Pentose phosphate pathway, non-oxidative phase, fructose-6P => ribose-5P (module M00007, complete in this genome):
1) D-Fructose 6-phosphate + D-Glyceraldehyde 3-phosphate <=> D-Erythrose 4-phosphate + D-Xylulose 5-phosphate (R01067, EC 2.2.1.1). Catalysed by transketolase: M635_03915.
2) D-Erythrose 4-phosphate + D-Fructose 6-phosphate <=> Sedoheptulose 7-phosphate + D-Glyceraldehyde 3-phosphate. Sedoheptulose 7-phosphate + D-Glyceraldehyde 3-phosphate <=> D-Erythrose 4-phosphate + D-Fructose 6-phosphate (R08575, EC 2.2.1.2). Catalysed by transaldolase: M635_05680.
3) Sedoheptulose 7-phosphate + D-Glyceraldehyde 3-phosphate <=> D-Ribose 5-phosphate + D-Xylulose 5-phosphate (R01641, EC 2.2.1.1). Catalysed by transketolase: M635_03915.
4) D-Xylulose 5-phosphate <=> D-Ribulose 5-phosphate. D-Ribulose 5-phosphate <=> D-Xylulose 5-phosphate (R01529, EC 5.1.3.1). Catalysed by ribulose-phosphate 3-epimerase: M635_06590.
5) D-Ribulose 5-phosphate <=> D-Ribose 5-phosphate. D-Ribose 5-phosphate <=> D-Ribulose 5-phosphate (R01056, EC 5.3.1.6). Catalysed by ribose 5-phosphate isomerase B: M635_00085.

Serine biosynthesis, glycerate-3P => serine (module M00020, complete in this genome):
1) 3-Phospho-D-glycerate => 3-Phosphonooxypyruvate. 3-Phospho-D-glycerate + NAD+ <=> 3-Phosphonooxypyruvate + NADH + H+ (R01513, EC 1.1.1.95). Catalysed by D-3-phosphoglycerate dehydrogenase / 2-oxoglutarate reductase: M635_08710.
2) 3-Phosphonooxypyruvate => O-Phospho-L-serine. O-Phospho-L-serine + 2-Oxoglutarate <=> 3-Phosphonooxypyruvate + L-Glutamate (R04173, EC 2.6.1.52). Catalysed by phosphoserine aminotransferase: M635_05930.
3) O-Phospho-L-serine => L-Serine. O-Phospho-L-serine + H2O <=> L-Serine + Orthophosphate (R00582, EC 3.1.3.3). Catalysed by phosphoserine phosphatase: M635_05685.

Citrate cycle, first carbon oxidation, oxaloacetate => 2-oxoglutarate (module M00010, complete in this genome):
1) Oxaloacetate + Acetyl-CoA <=> Citrate. Citrate + CoA <=> Acetyl-CoA + H2O + Oxaloacetate (R00351, EC 2.3.3.1). Catalysed by citrate synthase: gltA (M635_04110).
2) Citrate => Isocitrate. Citrate <=> cis-Aconitate + H2O (R01325, EC 4.2.1.3). Catalysed by aconitate hydratase 2 / 2-methylisocitrate dehydratase: M635_08460. Then: Isocitrate <=> cis-Aconitate + H2O (R01900, EC 4.2.1.3). Catalysed by aconitate hydratase 2 / 2-methylisocitrate dehydratase: M635_08460. Alternatively: Citrate <=> Isocitrate (R01324, EC 4.2.1.3). Catalysed by aconitate hydratase 2 / 2-methylisocitrate dehydratase: M635_08460.
3) Isocitrate => 2-Oxoglutarate. Isocitrate + NADP+ <=> Oxalosuccinate + NADPH + H+ (R01899, EC 1.1.1.42). Catalysed by isocitrate dehydrogenase: M635_07000. Then: Oxalosuccinate <=> 2-Oxoglutarate + CO2 (R00268, EC 1.1.1.42). Catalysed by isocitrate dehydrogenase: M635_07000. Alternatively: Isocitrate + NADP+ <=> 2-Oxoglutarate + CO2 + NADPH + H+ (R00267, EC 1.1.1.42). Catalysed by isocitrate dehydrogenase: M635_07000.

Cysteine biosynthesis, serine => cysteine (module M00021, complete in this genome):
1) L-Serine => O-Acetyl-L-serine. L-Serine + Acetyl-CoA <=> O-Acetyl-L-serine + CoA (R00586, EC 2.3.1.30). Catalysed by serine O-acetyltransferase: M635_08120.
2) O-Acetyl-L-serine + Hydrogen sulfide => L-Cysteine. O-Acetyl-L-serine + Hydrogen sulfide <=> L-Cysteine + Acetate (R00897, EC 2.5.1.47). Catalysed by cysteine synthase: M635_00020.

Phosphate acetyltransferase-acetate kinase pathway, acetyl-CoA => acetate (module M00579, complete in this genome):
1) Acetyl-CoA <=> Acetyl phosphate. Acetyl-CoA + Orthophosphate <=> CoA + Acetyl phosphate (R00230, EC 2.3.1.8). Catalysed by phosphate acetyltransferase: M635_07770.
2) Acetyl phosphate <=> Acetate. ATP + Acetate <=> ADP + Acetyl phosphate (R00315, EC 2.7.2.1). Catalysed by acetate kinase: M635_07775.

Reductive pentose phosphate cycle (Calvin cycle) (module M00165, partly present):
1) CO2 + D-Ribulose 1,5-bisphosphate => 3-Phospho-D-glycerate. Reaction R00024. No gene is listed for this step.
2) 3-Phospho-D-glycerate <=> 3-Phospho-D-glyceroyl phosphate. Reaction R01512 (pgk), as in step 3 of module M00002.
3) 3-Phospho-D-glyceroyl phosphate <=> D-Glyceraldehyde 3-phosphate. Reaction R01061 (M635_02690), as in step 2 of module M00002.
4) D-Glyceraldehyde 3-phosphate <=> Glycerone phosphate. Reaction R01015 (M635_02680), as in step 1 of module M00002.
5) D-Glyceraldehyde 3-phosphate + Glycerone phosphate <=> D-Fructose 1,6-bisphosphate. D-Fructose 1,6-bisphosphate <=> Glycerone phosphate + D-Glyceraldehyde 3-phosphate (R01068, EC 4.1.2.13). Catalysed by fructose-bisphosphate aldolase, class II: M635_07350.
6) D-Fructose 1,6-bisphosphate => D-Fructose 6-phosphate. D-Fructose 1,6-bisphosphate + H2O <=> D-Fructose 6-phosphate + Orthophosphate (R00762, EC 3.1.3.11). Catalysed by fructose-1,6-bisphosphatase I: M635_08485.
7) D-Fructose 6-phosphate + D-Glyceraldehyde 3-phosphate <=> D-Erythrose 4-phosphate + D-Xylulose 5-phosphate. Reaction R01067 (M635_03915), as in step 1 of module M00007.
8) D-Erythrose 4-phosphate + Glycerone phosphate => Sedoheptulose 1,7-bisphosphate. Sedoheptulose 1,7-bisphosphate <=> Glycerone phosphate + D-Erythrose 4-phosphate (R01829, EC 4.1.2.13). Catalysed by fructose-bisphosphate aldolase, class II: M635_07350.
9) From the product of step 7: D-Erythrose 4-phosphate + D-Fructose 6-phosphate <=> Sedoheptulose 7-phosphate + D-Glyceraldehyde 3-phosphate. Reaction R08575 (M635_05680), as in step 2 of module M00007.
10) From the product of step 8: Sedoheptulose 1,7-bisphosphate => Sedoheptulose 7-phosphate. Reaction R01845. No gene is listed for this step.
11) Sedoheptulose 7-phosphate + D-Glyceraldehyde 3-phosphate <=> D-Ribose 5-phosphate + D-Xylulose 5-phosphate. Reaction R01641 (M635_03915), as in step 3 of module M00007.
12) D-Ribose 5-phosphate <=> D-Ribulose 5-phosphate. Reaction R01056 (M635_00085), as in step 5 of module M00007.
13) From the product of step 11: D-Xylulose 5-phosphate <=> D-Ribulose 5-phosphate. Reaction R01529 (M635_06590), as in step 4 of module M00007.
14) D-Ribulose 5-phosphate => D-Ribulose 1,5-bisphosphate. Reaction R01523. No gene is listed for this step.

Citrate cycle (TCA cycle, Krebs cycle) (module M00009, partly present):
1) Acetyl-CoA + Oxaloacetate <=> Citrate. Reaction R00351 (gltA), as in step 1 of module M00010.
2) Citrate => Isocitrate. Reaction R01325 (M635_08460), as in step 2 of module M00010. Then: Reaction R01900 (M635_08460), as in step 2 of module M00010. Alternatively: Reaction R01324 (M635_08460), as in step 2 of module M00010.
3) Isocitrate => 2-Oxoglutarate. Reaction R01899 (M635_07000), as in step 3 of module M00010. Then: Reaction R00268 (M635_07000), as in step 3 of module M00010. Alternatively: Reaction R00267 (M635_07000), as in step 3 of module M00010.
4) 2-Oxoglutarate + Enzyme N6-(lipoyl)lysine => [Dihydrolipoyllysine-residue succinyltransferase] S-succinyldihydrolipoyllysine. Reaction R00621 then R03316 or R01700. No gene is listed for this step.
5) [Dihydrolipoyllysine-residue succinyltransferase] S-succinyldihydrolipoyllysine => Succinyl-CoA + Enzyme N6-(dihydrolipoyl)lysine. Reaction R02570. No gene is listed for this step.
6) Enzyme N6-(dihydrolipoyl)lysine => Enzyme N6-(lipoyl)lysine. Reaction R07618. No gene is listed for this step.
- Alternative to steps 4-5: 2-Oxoglutarate <=> Succinyl-CoA. 2 Reduced ferredoxin + Succinyl-CoA + CO2 + 2 H+ <=> 2 Oxidized ferredoxin + 2-Oxoglutarate + CoA (R01197, EC 1.2.7.11, 1.2.7.3). Catalysed by 2-oxoglutarate/2-oxoacid ferredoxin oxidoreductase subunit alpha: M635_07025; 2-oxoglutarate/2-oxoacid ferredoxin oxidoreductase subunit beta: M635_07030; 2-oxoglutarate ferredoxin oxidoreductase subunit delta: oorD (M635_07020); 2-oxoglutarate ferredoxin oxidoreductase subunit gamma: oorC (M635_07035).
7) Succinyl-CoA <=> Succinate. ATP + Succinate + CoA <=> ADP + Orthophosphate + Succinyl-CoA (R00405, EC 6.2.1.5). Catalysed by succinyl-CoA synthetase alpha subunit: M635_07015; succinyl-CoA synthetase beta subunit: sucC (M635_07010).
8) Succinate <=> Fumarate. Quinone + Succinate <=> Hydroquinone + Fumarate (R02164, EC 1.3.5.1). Catalysed by succinate dehydrogenase iron-sulfur subunit: M635_06535; succinate dehydrogenase cytochrome b subunit: M635_06540.
9) Fumarate <=> (S)-Malate. (S)-Malate <=> Fumarate + H2O (R01082, EC 4.2.1.2). Catalysed by fumarate hydratase, class II: fumC (M635_02520).
10) (S)-Malate => Oxaloacetate. (S)-Malate + NAD+ <=> Oxaloacetate + NADH + H+ (R00342, EC 1.1.1.37). Catalysed by malate dehydrogenase: M635_07005. Alternatively: (S)-Malate + Quinone <=> Oxaloacetate + Hydroquinone (R00361, EC 1.1.5.4). Catalysed by malate dehydrogenase (quinone): M635_06275.

Reductive citrate cycle (Arnon-Buchanan cycle) (module M00173, partly present):
1) Acetyl-CoA <=> Pyruvate. 2 Reduced ferredoxin + Acetyl-CoA + CO2 + 2 H+ <=> 2 Oxidized ferredoxin + Pyruvate + CoA (R01196, EC 1.2.7.1, 1.2.7.11). Catalysed by 2-oxoglutarate/2-oxoacid ferredoxin oxidoreductase subunit alpha: M635_07025; 2-oxoglutarate/2-oxoacid ferredoxin oxidoreductase subunit beta: M635_07030; pyruvate-ferredoxin/flavodoxin oxidoreductase: M635_03075. Alternatively: Pyruvate + CoA + Oxidized flavodoxin <=> Acetyl-CoA + CO2 + Reduced flavodoxin (R10866, EC 1.2.8.1). Catalysed by pyruvate-ferredoxin/flavodoxin oxidoreductase: M635_03075.
2) Pyruvate => Phosphoenolpyruvate. Reaction R00199 or R00206. No gene is listed for this step.
3) Phosphoenolpyruvate => Oxaloacetate. Reaction R00345. No gene is listed for this step.
- Alternative to steps 2-3: Pyruvate => Oxaloacetate. ATP + Pyruvate + HCO3- <=> ADP + Orthophosphate + Oxaloacetate (R00344, EC 6.4.1.1). Catalysed by pyruvate carboxylase subunit A: M635_00650; pyruvate carboxylase subunit B: M635_00125.
4) Oxaloacetate <=> (S)-Malate. Reaction R00342 (M635_07005), as in step 10 of module M00009.
5) (S)-Malate <=> Fumarate. Reaction R01082 (fumC), as in step 9 of module M00009.
6) Fumarate <=> Succinate. Reaction R02164 (M635_06535, M635_06540), as in step 8 of module M00009.
7) Succinate <=> Succinyl-CoA. Reaction R00405 (M635_07015, sucC), as in step 7 of module M00009.
8) Succinyl-CoA <=> 2-Oxoglutarate. Reaction R01197 (M635_07025, M635_07030, oorD, oorC), as in the alternative to steps 4-5 of module M00009.
9) 2-Oxoglutarate <=> Isocitrate. Reaction R00267 (M635_07000), as in step 3 of module M00010.
10) Isocitrate => cis-Aconitate. Reaction R01900 (M635_08460), as in step 2 of module M00010.
11) cis-Aconitate => Citrate. Reaction R01325 (M635_08460), as in step 2 of module M00010.
12) Citrate => (3S)-Citryl-CoA. Reaction R01322. No gene is listed for this step.
13) (3S)-Citryl-CoA => Oxaloacetate + Acetyl-CoA. Reaction R00354. No gene is listed for this step.

Further reactions:
- Acetyl-CoA => Malonyl-CoA. ATP + Acetyl-CoA + HCO3- <=> ADP + Orthophosphate + Malonyl-CoA (R00742, EC 6.4.1.2). Catalysed by acetyl-CoA carboxylase, biotin carboxylase subunit: M635_02145; acetyl-CoA carboxylase carboxyl transferase subunit alpha: M635_06560; acetyl-CoA carboxylase carboxyl transferase subunit beta: M635_04980; acetyl-CoA carboxylase biotin carboxyl carrier protein: M635_02150.
- alpha-D-Glucose 6-phosphate <=> D-Fructose 6-phosphate (R13199, EC 5.3.1.9). Catalysed by glucose-6-phosphate isomerase: M635_03340.
- Hydrogen peroxide => Oxygen. 2 Hydrogen peroxide <=> Oxygen + 2 H2O (R00009, EC 1.11.1.6). Catalysed by catalase: M635_02620.
- Glycine => L-Serine. 5,10-Methylenetetrahydrofolate + Glycine + H2O <=> Tetrahydrofolate + L-Serine (R00945, EC 2.1.2.1). Catalysed by glycine hydroxymethyltransferase: M635_06320.
- Acetate => Acetyl-CoA. ATP + Acetate + CoA <=> AMP + Diphosphate + Acetyl-CoA (R00235, EC 6.2.1.1). Catalysed by acetyl-CoA synthetase: M635_03350.
- 10-Formyltetrahydrofolate => 5,10-Methenyltetrahydrofolate. 5,10-Methenyltetrahydrofolate + H2O <=> 10-Formyltetrahydrofolate + H+ (R01655, EC 3.5.4.9). Catalysed by methylenetetrahydrofolate dehydrogenase (NADP+) / methenyltetrahydrofolate cyclohydrolase: M635_08560.
- 5,10-Methenyltetrahydrofolate => 5,10-Methylenetetrahydrofolate. 5,10-Methylenetetrahydrofolate + NADP+ <=> 5,10-Methenyltetrahydrofolate + NADPH (R01220, EC 1.5.1.5). Catalysed by methylenetetrahydrofolate dehydrogenase (NADP+) / methenyltetrahydrofolate cyclohydrolase: M635_08560.
- 5,10-Methylenetetrahydrofolate => 5-Methyltetrahydrofolate. 5-Methyltetrahydrofolate + NAD+ <=> 5,10-Methylenetetrahydrofolate + NADH + H+ (R07168, EC 1.5.1.54). Catalysed by methylenetetrahydrofolate reductase (NADH): M635_01700.
- Oxaloacetate => Phosphoenolpyruvate. ATP + Oxaloacetate <=> ADP + Phosphoenolpyruvate + CO2 (R00341, EC 4.1.1.49). Catalysed by phosphoenolpyruvate carboxykinase (ATP): M635_00120.
- (S)-Malate <=> Pyruvate + CO2. (S)-Malate + NADP+ <=> Pyruvate + CO2 + NADPH + H+ (R00216, EC 1.1.1.40). Catalysed by malate dehydrogenase (oxaloacetate-decarboxylating)(NADP+): M635_02130.
- D-Ribose 5-phosphate <=> 5-Phospho-alpha-D-ribose 1-diphosphate. ATP + D-Ribose 5-phosphate <=> AMP + 5-Phospho-alpha-D-ribose 1-diphosphate (R01049, EC 2.7.6.1). Catalysed by ribose-phosphate pyrophosphokinase: M635_00050.
- (Z)-But-2-ene-1,2,3-tricarboxylate <=> (2S,3R)-3-Hydroxybutane-1,2,3-tricarboxylate. (2S,3R)-3-Hydroxybutane-1,2,3-tricarboxylate <=> (Z)-But-2-ene-1,2,3-tricarboxylate + H2O (R04425, EC 4.2.1.99). Catalysed by aconitate hydratase 2 / 2-methylisocitrate dehydratase: M635_08460.
- (S)-3-Hydroxybutanoyl-CoA <=> Acetoacetyl-CoA. (S)-3-Hydroxybutanoyl-CoA + NADP+ <=> Acetoacetyl-CoA + NADPH + H+ (R01976, EC 1.1.1.157). Catalysed by 3-hydroxybutyryl-CoA dehydrogenase: M635_02310.
- alpha-D-Glucose 6-phosphate <=> beta-D-Fructose 6-phosphate (R02740, EC 5.3.1.9). Catalysed by glucose-6-phosphate isomerase: M635_03340.
- L-Serine => Ammonia + Pyruvate. L-Serine <=> Pyruvate + Ammonia (R00220, EC 4.3.1.17, 4.3.1.19). Catalysed by L-serine dehydratase: M635_03810; threonine dehydratase: M635_08425.
- Formate => CO2. Formate + NAD+ <=> H+ + CO2 + NADH (R00519, EC 1.17.1.9). Catalysed by formate dehydrogenase major subunit: M635_03250, M635_03255; formate dehydrogenase iron-sulfur subunit: M635_03245; formate dehydrogenase subunit gamma: M635_03240.

Modules complete in this genome:
- Serine biosynthesis, glycerate-3P => serine (M00020)
- Cysteine biosynthesis, serine => cysteine (M00021)
- Citrate cycle, first carbon oxidation, oxaloacetate => 2-oxoglutarate (M00010)
- Glycolysis, core module involving three-carbon compounds (M00002)
- PRPP biosynthesis, ribose-5P => PRPP (M00005)
- Pentose phosphate pathway, non-oxidative phase, fructose-6P => ribose-5P (M00007)
- Phosphate acetyltransferase-acetate kinase pathway, acetyl-CoA => acetate (M00579)
- Pyruvate oxidation, pyruvate => acetyl-CoA (M00307)
